C_acetobutylicum (DriesClose/Validation-PaRMMoSaHN): glucosylglycerol biosynthesis
Organism: an organism or community that the file does not name
8 reactions and 4 genes.

- H+ + NADH + Glycerone-phosphate -> NAD + Glycerol-3-phosphate in the cytosol. sn-Glycerol-3-phosphate:NAD+ 2-oxidoreductase (EC 1.1.1.94), encoded by BCPNCO_08840. KEGG R00842; MetaNetX MNXR99876.
- H+ + NADPH + Glycerone-phosphate -> NADP + Glycerol-3-phosphate in the cytosol. sn-Glycerol-3-phosphate:NADP+ 2-oxidoreductase (EC 1.1.1.94), encoded by BCPNCO_08840. KEGG R00844; MetaNetX MNXR99877.
- ATP + Glucose-1-phosphate <-> PPi + ADPglucose in the cytosol. ATP:alpha-D-glucose-1-phosphate adenylyltransferase (EC 2.7.7.27), encoded by BCPNCO_11465. KEGG R00948; MetaNetX MNXR100243.
- Glucose-1-phosphate <-> D-glucose-6-phosphate in the cytosol. alpha-D-Glucose 1-phosphate 1,6-phosphomutase (EC 5.4.2.2, 2.7.5.1), encoded by BCPNCO_11940. KEGG R08639; MetaNetX MNXR102548.
- Ribose 1-phosphate <-> ribose-5-phosphate in the cytosol. D-Ribose 1,5-phosphomutase (EC 5.4.2.7, 2.7.5.6), encoded by BCPNCO_10615 or BCPNCO_11940. MetaNetX MNXR106810.
- alpha-D-Hexose 1-phosphate <-> alpha-D-Hexose 6-phosphate in the cytosol. alpha-D-Hexose 1-phosphate 1,6-phosphomutase (EC 5.4.2.2, 2.7.5.1), encoded by BCPNCO_11940. KEGG R03319; MetaNetX MNXR108091.
- Glucose-1-phosphate <-> beta-D-Glucose 6-phosphate in the cytosol. alpha-D-glucose 1,6-phosphomutase (EC 5.4.2.2, 2.7.5.1), encoded by BCPNCO_11940.
- Ribose 1-phosphate <-> alpha-D-Ribose 5-phosphate in the cytosol. D-Ribose 1,5-phosphomutase (EC 5.4.2.7, 2.7.5.6), encoded by BCPNCO_10615 or BCPNCO_11940.

Genes: BCPNCO_08840, BCPNCO_11465, BCPNCO_11940, BCPNCO_10615